Pantoea.dispersa_20_model (LanCong07/maize): ATP-driven transport
Organism: Pantoea dispersa
4 reactions.
The model file names no subsystems; reactions are grouped by the subsystem or pathway that their identifiers have in BiGG, VMH, KEGG or MetaCyc, so a group may be only a fragment of its pathway.

1. L-asparagine transport via ABC system
   L-Asparagine [extracellular space] + ATP [cytosol] + H2O [cytosol] -> ADP [cytosol] + L-Asparagine [cytosol] + H+ [cytosol] + Phosphate [cytosol]

2. L-lysine transport via ABC system, EC 3.6.3.21
   ATP [cytosol] + H2O [cytosol] + L-Lysine [extracellular space] -> ADP [cytosol] + H+ [cytosol] + L-Lysine [cytosol] + Phosphate [cytosol]

3. L-serine transport via ABC system
   ATP [cytosol] + H2O [cytosol] + L-Serine [extracellular space] -> ADP [cytosol] + H+ [cytosol] + Phosphate [cytosol] + L-Serine [cytosol]

4. TRPabc
   ATP [cytosol] + H2O [cytosol] + L-Tryptophan [extracellular space] -> ADP [cytosol] + H+ [cytosol] + Phosphate [cytosol] + L-Tryptophan [cytosol]